Vitamin E metabolism in Homo sapiens
Subsystem of MALME_3M (SysBioChalmers/EnzymeConstrained_humanModels), a genome-scale metabolic model of Homo sapiens. It holds 30 reactions and 28 genes.

1. HMR_6426, EC 1.14.13.30
   alpha-tocotrienol + H+ + NADPH + O2 -> 13-hydroxy-alpha-tocotrienol + H2O + NADP+  (cytosol)
   Genes: CYP4F11
   Evidence: PMID 11997390, 10191290, 12368403

2. HMR_6428, EC 1.14.13.30
   13-hydroxy-alpha-tocotrienol + NADPH + O2 -> 13-carboxy-alpha-tocotrienol + H+ + H2O + NADP+  (cytosol)
   Genes: CYP4F11
   Evidence: PMID 10191290, 11997390, 12368403

3. HMR_6432, EC 1.1.1.35, 1.3.3.6, 2.3.1.154, 2.3.1.16, 3.1.2.2, 4.2.1.17, 5.1.99.4, 6.2.1.-
   13-carboxy-alpha-tocotrienol + ATP + CoA + 3 H+ + H2O + NAD+ + O2 -> 11-carboxy-alpha-tocotrienol + AMP + H2O2 + NADH + PPi + propanoyl-CoA  (mitochondria)
   Genes: ACAA1 or HSD17B10 or HADHA or ACOX3 or ACOT7 or ACOT8 or ACOT2 or ECHS1 or SLC27A1 or HSD17B4 or HADHB or HADH or SLC27A3 or AASDH or ACOX1 or ACSF2 or SLC27A4 or ACAA2 or ACSF3 or ACOT1 or AMACR

4. HMR_6433, EC 1.1.1.35, 1.3.1.34, 1.3.3.6, 2.3.1.16, 3.1.2.2, 3.1.2.27, 4.2.1.17, 5.1.99.4, 5.3.3.8, 6.2.1.-
   11-carboxy-alpha-tocotrienol + ATP + CoA + H+ + H2O + NAD+ + O2 -> 9-carboxy-alpha-tocotrienol + acetyl-CoA + AMP + H2O2 + NADH + PPi  (mitochondria)
   Genes: ACAA1 or HSD17B10 or HADHA or ACOX3 or ACOT7 or ACOT8 or DECR1 or ACOT2 or ECHS1 or SLC27A1 or HSD17B4 or HADHB or HADH or SLC27A3 or AASDH or ACOX1 or ACSF2 or SLC27A4 or ACAA2 or ECI1 or ACSF3 or ACOT1 or ECI2 or AMACR or DECR2

5. HMR_6434
   9-carboxy-alpha-tocotrienol + ATP + CoA + 3 H+ + H2O + NAD+ + O2 -> 7-carboxy-alpha-tocotrienol + AMP + H2O2 + NADH + PPi + propanoyl-CoA  (mitochondria)

6. HMR_6435, EC 1.1.1.35, 1.3.1.34, 1.3.3.6, 2.3.1.16, 3.1.2.2, 3.1.2.27, 4.2.1.17, 5.1.99.4, 5.3.3.8, 6.2.1.-
   7-carboxy-alpha-tocotrienol + ATP + CoA + 3 H+ + H2O + NAD+ + O2 -> 5-carboxy-alpha-chromanol + acetyl-CoA + AMP + H2O2 + NADH + PPi  (mitochondria)
   Genes: ACAA1 or HSD17B10 or HADHA or ACOX3 or ACOT7 or ACOT8 or DECR1 or ACOT2 or ECHS1 or SLC27A1 or HSD17B4 or HADHB or HADH or SLC27A3 or AASDH or ACOX1 or ACSF2 or SLC27A4 or ACAA2 or ECI1 or ACSF3 or ACOT1 or ECI2 or AMACR or DECR2

7. HMR_6436, EC 1.1.1.35, 1.3.3.6, 2.3.1.154, 2.3.1.16, 3.1.2.2, 4.2.1.17, 5.1.99.4, 6.2.1.-
   5-carboxy-alpha-chromanol + ATP + CoA + H+ + H2O + NAD+ + O2 -> 3-carboxy-alpha-chromanol + AMP + H2O2 + NADH + PPi + propanoyl-CoA  (mitochondria)
   Genes: ACAA1 or HSD17B10 or HADHA or ACOX3 or ACOT7 or ACOT8 or ACOT2 or ECHS1 or SLC27A1 or HSD17B4 or HADHB or HADH or SLC27A3 or AASDH or ACOX1 or ACSF2 or SLC27A4 or ACAA2 or ACSF3 or ACOT1 or AMACR

8. HMR_6441, EC 1.14.13.30
   gamma-tocotrienol + H+ + NADPH + O2 -> 13-hydroxy-gamma-tocotrienol + H2O + NADP+  (cytosol)
   Genes: CYP4F11
   Evidence: PMID 11997390, 10191290, 12368403

9. HMR_6443, EC 1.14.13.30
   13-hydroxy-gamma-tocotrienol + NADPH + O2 -> 13-carboxy-gamma-tocotrienol + H+ + H2O + NADP+  (cytosol)
   Genes: CYP4F11
   Evidence: PMID 11997390, 10191290, 12368403

10. HMR_6447
   13-carboxy-gamma-tocotrienol + ATP + CoA + 3 H+ + H2O + NAD+ + O2 -> 11-carboxy-gamma-tocotrienol + AMP + H2O2 + NADH + PPi + propanoyl-CoA  (mitochondria)

11. HMR_6448, EC 1.1.1.35, 1.3.1.34, 1.3.3.6, 2.3.1.16, 3.1.2.2, 3.1.2.27, 4.2.1.17, 5.1.99.4, 5.3.3.8, 6.2.1.-
   11-carboxy-gamma-tocotrienol + ATP + CoA + H+ + H2O + NAD+ + O2 -> 9-carboxy-gamma-tocotrienol + acetyl-CoA + AMP + H2O2 + NADH + PPi  (mitochondria)
   Genes: ACAA1 or HSD17B10 or HADHA or ACOX3 or ACOT7 or ACOT8 or DECR1 or ACOT2 or ECHS1 or SLC27A1 or HSD17B4 or HADHB or HADH or SLC27A3 or AASDH or ACOX1 or ACSF2 or SLC27A4 or ACAA2 or ECI1 or ACSF3 or ACOT1 or ECI2 or AMACR or DECR2

12. HMR_6450, EC 1.1.1.35, 1.3.3.6, 2.3.1.154, 2.3.1.16, 3.1.2.2, 4.2.1.17, 5.1.99.4, 6.2.1.-
   9-carboxy-gamma-tocotrienol + ATP + CoA + 3 H+ + H2O + NAD+ + O2 -> 7-carboxy-gamma-tocotrienol + AMP + H2O2 + NADH + PPi + propanoyl-CoA  (mitochondria)
   Genes: ACAA1 or HSD17B10 or HADHA or ACOX3 or ACOT7 or ACOT8 or ACOT2 or ECHS1 or SLC27A1 or HSD17B4 or HADHB or HADH or SLC27A3 or AASDH or ACOX1 or ACSF2 or SLC27A4 or ACAA2 or ACSF3 or ACOT1 or AMACR

13. HMR_6451, EC 1.1.1.35, 1.3.1.34, 1.3.3.6, 2.3.1.16, 3.1.2.2, 3.1.2.27, 4.2.1.17, 5.1.99.4, 5.3.3.8, 6.2.1.-
   7-carboxy-gamma-tocotrienol + ATP + CoA + 3 H+ + H2O + NAD+ + O2 -> 5-carboxy-gamma-chromanol + acetyl-CoA + AMP + H2O2 + NADH + PPi  (mitochondria)
   Genes: ACAA1 or HSD17B10 or HADHA or ACOX3 or ACOT7 or ACOT8 or DECR1 or ACOT2 or ECHS1 or SLC27A1 or HSD17B4 or HADHB or HADH or SLC27A3 or AASDH or ACOX1 or ACSF2 or SLC27A4 or ACAA2 or ECI1 or ACSF3 or ACOT1 or ECI2 or AMACR or DECR2

14. HMR_6453, EC 1.1.1.35, 1.3.3.6, 2.3.1.154, 2.3.1.16, 3.1.2.2, 4.2.1.17, 5.1.99.4, 6.2.1.-
   5-carboxy-gamma-chromanol + ATP + CoA + H+ + H2O + NAD+ + O2 -> AMP + gamma-carboxyethyl-hydroxychroman + H2O2 + NADH + PPi + propanoyl-CoA  (mitochondria)
   Genes: ACAA1 or HSD17B10 or HADHA or ACOX3 or ACOT7 or ACOT8 or ACOT2 or ECHS1 or SLC27A1 or HSD17B4 or HADHB or HADH or SLC27A3 or AASDH or ACOX1 or ACSF2 or SLC27A4 or ACAA2 or ACSF3 or ACOT1 or AMACR

15. HMR_6464, EC 1.14.13.30
   gamma-tocopherol + H+ + NADPH + O2 -> 13-hydroxy-gamma-tocopherol + H2O + NADP+  (cytosol)
   Genes: CYP4F11
   Evidence: PMID 11997390

16. HMR_6466, EC 1.14.13.30
   13-hydroxy-gamma-tocopherol + NADPH + O2 -> 13-carboxy-gamma-tocopherol + H+ + H2O + NADP+  (cytosol)
   Genes: CYP4F11
   Evidence: PMID 11997390

17. HMR_6470
   13-carboxy-gamma-tocopherol + ATP + CoA + H+ + H2O + NAD+ + O2 -> 11-carboxy-gamma-chromanol + AMP + H2O2 + NADH + PPi + propanoyl-CoA  (mitochondria)

18. HMR_6471, EC 1.1.1.35, 1.3.3.6, 2.3.1.154, 2.3.1.16, 3.1.2.2, 4.2.1.17, 5.1.99.4, 6.2.1.-
   11-carboxy-gamma-chromanol + ATP + CoA + H+ + H2O + NAD+ + O2 -> 9-carboxy-gamma-chromanol + acetyl-CoA + AMP + H2O2 + NADH + PPi  (mitochondria)
   Genes: ACAA1 or HSD17B10 or HADHA or ACOX3 or ACOT7 or ACOT8 or ACOT2 or ECHS1 or SLC27A1 or HSD17B4 or HADHB or HADH or SLC27A3 or AASDH or ACOX1 or ACSF2 or SLC27A4 or ACAA2 or ACSF3 or ACOT1 or AMACR

19. HMR_6472, EC 1.1.1.35, 1.3.3.6, 2.3.1.154, 2.3.1.16, 3.1.2.2, 4.2.1.17, 5.1.99.4, 6.2.1.-
   9-carboxy-gamma-chromanol + ATP + CoA + H+ + H2O + NAD+ + O2 -> 7-carboxy-gamma-chromanol + AMP + H2O2 + NADH + PPi + propanoyl-CoA  (mitochondria)
   Genes: ACAA1 or HSD17B10 or HADHA or ACOX3 or ACOT7 or ACOT8 or ACOT2 or ECHS1 or SLC27A1 or HSD17B4 or HADHB or HADH or SLC27A3 or AASDH or ACOX1 or ACSF2 or SLC27A4 or ACAA2 or ACSF3 or ACOT1 or AMACR

20. HMR_6473, EC 1.1.1.35, 1.3.3.6, 2.3.1.154, 2.3.1.16, 3.1.2.2, 4.2.1.17, 5.1.99.4, 6.2.1.-
   7-carboxy-gamma-chromanol + ATP + CoA + H+ + H2O + NAD+ + O2 -> 5-carboxy-gamma-chromanol + acetyl-CoA + AMP + H2O2 + NADH + PPi  (mitochondria)
   Genes: ACAA1 or HSD17B10 or HADHA or ACOX3 or ACOT7 or ACOT8 or ACOT2 or ECHS1 or SLC27A1 or HSD17B4 or HADHB or HADH or SLC27A3 or AASDH or ACOX1 or ACSF2 or SLC27A4 or ACAA2 or ACSF3 or ACOT1 or AMACR

21. HMR_6476, EC 1.14.13.30
   alpha-tocopherol + H+ + NADPH + O2 -> 13-hydroxy-alpha-tocopherol + H2O + NADP+  (cytosol)
   Genes: CYP4F11
   Evidence: PMID 11997390

22. HMR_6478, EC 1.14.13.30
   13-hydroxy-alpha-tocopherol + NADPH + O2 -> 13-carboxy-alpha-tocopherol + H+ + H2O + NADP+  (cytosol)
   Genes: CYP4F11
   Evidence: PMID 11997390

23. HMR_6482
   13-carboxy-alpha-tocopherol + ATP + CoA + H+ + H2O + NAD+ + O2 -> 11-carboxy-alpha-chromanol + AMP + H2O2 + NADH + PPi + propanoyl-CoA  (mitochondria)

24. HMR_6484, EC 1.1.1.35, 1.3.3.6, 2.3.1.154, 2.3.1.16, 3.1.2.2, 4.2.1.17, 5.1.99.4, 6.2.1.-
   11-carboxy-alpha-chromanol + ATP + CoA + H+ + H2O + NAD+ + O2 -> 9-carboxy-alpha-chromanol + acetyl-CoA + AMP + H2O2 + NADH + PPi  (mitochondria)
   Genes: ACAA1 or HSD17B10 or HADHA or ACOX3 or ACOT7 or ACOT8 or ACOT2 or ECHS1 or SLC27A1 or HSD17B4 or HADHB or HADH or SLC27A3 or AASDH or ACOX1 or ACSF2 or SLC27A4 or ACAA2 or ACSF3 or ACOT1 or AMACR

25. HMR_6486, EC 1.1.1.35, 1.3.3.6, 2.3.1.154, 2.3.1.16, 3.1.2.2, 4.2.1.17, 5.1.99.4, 6.2.1.-
   9-carboxy-alpha-chromanol + ATP + CoA + H+ + H2O + NAD+ + O2 -> 7-carboxy-alpha-chromanol + AMP + H2O2 + NADH + PPi + propanoyl-CoA  (mitochondria)
   Genes: ACAA1 or HSD17B10 or HADHA or ACOX3 or ACOT7 or ACOT8 or ACOT2 or ECHS1 or SLC27A1 or HSD17B4 or HADHB or HADH or SLC27A3 or AASDH or ACOX1 or ACSF2 or SLC27A4 or ACAA2 or ACSF3 or ACOT1 or AMACR

26. HMR_6488
   7-carboxy-alpha-chromanol + ATP + CoA + H+ + H2O + NAD+ + O2 -> 5-carboxy-alpha-chromanol + acetyl-CoA + AMP + H2O2 + NADH + PPi  (mitochondria)

27. HMR_6490, EC 2.4.1.17
   gamma-carboxyethyl-hydroxychroman + UDP-glucuronate -> gamma-CEHC-glucuronide + UDP  (cytosol)
   Genes: UGT2B7
   Evidence: PMID 10191290

28. HMR_6492, EC 3.2.1.31
   gamma-CEHC-glucuronide + H2O <-> gamma-carboxyethyl-hydroxychroman + glucuronate + H+  (cytosol)
   Genes: GUSB
   Evidence: PMID 10191290

29. HMR_6495, EC 2.4.1.17
   3-carboxy-alpha-chromanol + UDP-glucuronate -> alpha-CEHC-glucuronide + UDP  (cytosol)
   Genes: UGT2B7
   Evidence: PMID 10191290

30. HMR_6496, EC 3.2.1.31
   alpha-CEHC-glucuronide + H2O -> 3-carboxy-alpha-chromanol + glucuronate + H+  (cytosol)
   Genes: GUSB
   Evidence: PMID 10191290, 11818531, 11087858, 10690708